One subsystem of AL1 (cdanielmachado/yeast_36_strains), a genome-scale metabolic model of Saccharomyces cerevisiae S288C: 4 reactions and 4 genes.
The model file names no subsystems; reactions are grouped by the subsystem or pathway that their identifiers have in BiGG, VMH, KEGG or MetaCyc, so a group may be only a fragment of its pathway.

reaction | equation | compartment | EC | gene rule | PMID
Acetyl-CoA C-acetyltransferase | 2 Acetyl-CoA -> Acetoacetyl-CoA + CoA | cytosol | 2.3.1.9 | ERG10 | -
Acetyl-CoA carboxylase | Acetyl-CoA + ATP + Bicarbonate <-> ADP + H+ + Malonyl CoA + Phosphate | cytosol | 6.4.1.2 | ACC1 | -
Malonyl-CoA-ACP transacylase | Acyl carrier protein + Malonyl CoA <-> CoA + Malonyl-[acyl-carrier protein] | cytosol | 2.3.1.-, 2.3.1.0, 2.3.1.39 | FAS1 and FAS2 | -
Acetyl-CoA ACP transacylase | Acyl carrier protein + Acetyl-CoA <-> Acetyl-ACP + CoA | cytosol | 2.3.1.-, 2.3.1.179, 2.3.1.180 | FAS1 and FAS2 | -

Genes: ERG10, ACC1, FAS1, FAS2

Subsystem: Membrane Lipid Metabolism